Phosphatidylcholine Biosynthesis PC(18:1(9Z)/24:0) (SMP0014446, PW015317)

Organism: Homo sapiens
Category: Metabolite Pathway / Metabolic

Reactions and transport:
1. Ethanolamine + Adenosine triphosphate => Adenosine diphosphate + Hydrogen Ion + O-Phosphoethanolamine; catalyst: Choline kinase alpha (CHKA); EC 2.7.1.82
2. Cytidine triphosphate + O-Phosphoethanolamine => CDP-Ethanolamine + Pyrophosphate; catalyst: Ethanolamine-phosphate cytidylyltransferase (PCYT2); EC 2.7.7.14
3. DG(18:1(9Z)/24:0/0:0) + CDP-Ethanolamine => Cytidine monophosphate + PE(18:1(9Z)/24:0); catalyst: Choline/ethanolaminephosphotransferase 1 (CEPT1)
4. PE(18:1(9Z)/24:0) + S-Adenosylmethionine => S-Adenosylhomocysteine + PE-NMe(18:1(9Z)/24:0); catalyst: Phosphatidylethanolamine N-methyltransferase (PEMT)
5. PE-NMe(18:1(9Z)/24:0) + S-Adenosylmethionine => S-Adenosylhomocysteine + PE-NMe2(18:1(9Z)/24:0); catalyst: Phosphatidylethanolamine N-methyltransferase (PEMT); EC 2.1.1.71
6. PE-NMe2(18:1(9Z)/24:0) + S-Adenosylmethionine => S-Adenosylhomocysteine + PC(18:1(9Z)/24:0); catalyst: Phosphatidylethanolamine N-methyltransferase (PEMT); EC 2.1.1.71
7. PS(18:1(9Z)/24:0) => PE(18:1(9Z)/24:0) + Carbon dioxide; catalyst: Phosphatidylserine decarboxylase proenzyme (PISD)
8. Choline + Adenosine triphosphate => Adenosine diphosphate + Phosphorylcholine; catalyst: Choline kinase alpha (CHKA)
9. Cytidine triphosphate + Phosphorylcholine => CDP-Choline + Pyrophosphate; catalyst: Choline-phosphate cytidylyltransferase A (PCYT1A); EC 2.7.7.15
10. DG(18:1(9Z)/24:0/0:0) + CDP-Choline => Cytidine monophosphate + Hydrogen Ion + PC(18:1(9Z)/24:0); catalyst: Choline/ethanolaminephosphotransferase 1 (CEPT1)

Proteins:
Phosphatidylethanolamine N-methyltransferase (PEMT, Q9UBM1); Phosphatidylserine decarboxylase proenzyme (PISD, Q9UG56); Ethanolamine-phosphate cytidylyltransferase (PCYT2, Q99447); Choline/ethanolaminephosphotransferase 1 (CEPT1, Q9Y6K0); Choline kinase alpha (CHKA, P35790); Choline-phosphate cytidylyltransferase A (PCYT1A, P49585)

Metabolites:
Adenosine diphosphate; Adenosine triphosphate; CDP-Choline; CDP-Ethanolamine; Carbon dioxide; Choline; Cytidine monophosphate; Cytidine triphosphate; DG(18:1(9Z)/24:0/0:0); Ethanolamine; Hydrogen Ion; O-Phosphoethanolamine; PC(18:1(9Z)/24:0); PE(18:1(9Z)/24:0); PE-NMe(18:1(9Z)/24:0); PE-NMe2(18:1(9Z)/24:0); PS(18:1(9Z)/24:0); Phosphorylcholine; Pyrophosphate; S-Adenosylhomocysteine; S-Adenosylmethionine

Summary:
Phosphatidylcholines (PC) are a class of phospholipids that incorporate a phosphocholine headgroup into a diacylglycerol backbone. They are the most abundant phospholipid in eukaryotic cell membranes and has both structural and signalling roles. In eukaryotes, there exist two phosphatidylcholine biosynthesis pathways: the Kennedy pathway and the methylation pathway. The Kennedy pathway begins with the direct phosphorylation of free choline into phosphocholine followed by conversion into CDP-choline and subsequently phosphatidylcholine. It is the major synthesis route in animals. The methylation pathway involves the 3 successive methylations of phosphatidylethanolamine to form phosphatidylcholine. The first reaction of the Kennedy pathway involves the cytosol-localized enzyme choline/ethanolamine kinase catalyzing the conversion of choline into phosphocholine. Second, choline-phosphate cytidylyltransferase, localized to the endoplasmic reticulum membrane, catalyzes the conversion of phosphocholine to CDP-choline. Last, choline/ethanolaminephosphotransferase catalyzes phosphatidylcholine biosynthesis from CDP-choline. It requires either magnesium or manganese ions as cofactors. A parallel Kennedy pathway forms phosphatidylethanolamine from ethanolamine - the only difference being a different enzyme, ethanolamine-phosphate cytidylyltransferase, catalyzing the second step. Phosphatidylethanolamine is also synthesized from phosphatidylserine in the mitochondrial membrane by phosphatidylserine decarboxylase. Phosphatidylethanolamine funnels into the methylation pathway in which phosphatidylethanolamine N-methyltransferase (PEMT) then catalyzes three sequential N-methylation steps to convert phosphatidylethanolamine to phosphatidylcholine. PEMT uses S-adenosyl-L-methionine as a methyl donor.

References:
PMID 19915674, PMID 22791820, PMID 10893425, PMID 24387990, PMID 24387991, PMID 7918629, PMID 9083101, PMID 14702039